AGORA2 Stenotrophomonas maltophilia R551 3: Glutathione metabolism
Organism: Stenotrophomonas maltophilia R551 3
11 reactions and 28 genes.

1. (5-Glutamyl)-peptide:amino-acid 5-glutamyltransferase, EC 2.3.2.2
   L-3-Cyanoalanine + L-glutamate + H+ ⇌ gamma-Glutamyl-beta-cyanoalanine + H2O  (cytosol)
   Genes: SMAL_RS16910 or SMAL_RS08005

2. (5-Glutamyl)-peptide:amino-acid 5-glutamyltransferase, EC 2.3.2.2
   L-3-Cyanoalanine + L-glutamate + 2 H+ → gamma-Glutamyl-3-aminopropiononitrile + CO2 + H2O  (cytosol)
   Genes: SMAL_RS08005 or SMAL_RS16910

3. Alanyl Aminopeptidase (Cys-Gly), EC 3.4.11.1, 3.4.11.2, 3.4.11.23, 3.4.13.-, 3.4.13.18
   L-cysteinylglycine + H2O → L-cysteine + Glycine  (cytosol)
   Genes: (SMAL_RS06050 or SMAL_RS06525) or SMAL_RS02740 or SMAL_RS03765 or SMAL_RS01325 or SMAL_RS03765 or (WP_012510118.1 or WP_012511182.1)

4. Gamma-Glutamylcysteine Synthetase, EC 6.3.2.2
   ATP + L-cysteine + L-glutamate → ADP + gamma-L-Glutamyl-L-cysteine + H+ + phosphate  (cytosol)
   Genes: SMAL_RS17270 or WP_012512090.1

5. Glutathione Synthetase, EC 6.3.2.3
   ATP + gamma-L-Glutamyl-L-cysteine + Glycine → ADP + Reduced glutathione + H+ + phosphate  (cytosol)
   Genes: SMAL_RS15710

6. Glutathione: 15-HPETE oxidoreductase
   15(S)-HPETE(1-) + 2 Reduced glutathione ⇌ Oxidized glutathione + H2O + (15S)-15-Hydroxy-5,8,11-cis-13-trans-eicosatetraenoate  (cytosol)
   Genes: SMAL_RS13520 or WP_012511597.1 or SMAL_RS20465 or WP_012511571.1 or SMAL_RS13315 or WP_012509930.1 or WP_012512546.1

7. glutathione disulfide reductase, EC 1.8.1.7
   2 Reduced glutathione + NADP+ ⇌ Oxidized glutathione + H+ + NADPH  (cytosol)
   Genes: SMAL_RS14675

8. Glutathione Peroxidase, EC 1.11.1.9
   2 Reduced glutathione + Hydrogen peroxide → Oxidized glutathione + 2 H2O  (cytosol)
   Genes: (SMAL_RS13315 or WP_012509930.1 or WP_012512546.1 or SMAL_RS13520 or WP_012511597.1 or SMAL_RS20465 or WP_012511571.1) or (WP_012512546.1 or WP_012509930.1 or SMAL_RS13315 or WP_012511571.1 or SMAL_RS20465 or WP_012511597.1 or SMAL_RS13520)

9. Glutathione:poly(4-glutamyl-cysteinyl)glycine 4-glutamylcysteinyltransferase
   (gamma-Glutamylcysteine)n-glycine + Reduced glutathione ⇌ [Glu(-Cys)]n+1-Gly + Glycine  (cytosol)
   Genes: WP_012510718.1 or WP_041864679.1

10. Gamma-glutamyltransferase, EC 2.3.2.2
   L-cysteinylglycine + L-glutamate → Reduced glutathione + H2O  (cytosol)
   Genes: SMAL_RS08005 or SMAL_RS16910

11. trypanothione:hydroperoxide oxidoreductase
   N1,N8-Bis(glutathionyl)spermidine + Hydroperoxide ⇌ H2O + ROH + Trypanothione disulfide  (cytosol)
   Genes: WP_006383828.1 or WP_004153048.1 or SMAL_RS15360 or WP_004147570.1 or WP_004144811.1 or WP_012511056.1

Genes: SMAL_RS16910, SMAL_RS08005, SMAL_RS06050, SMAL_RS06525, SMAL_RS02740, SMAL_RS03765, SMAL_RS01325, WP_012510118.1, WP_012511182.1, SMAL_RS17270, WP_012512090.1, SMAL_RS13520, WP_012511597.1, SMAL_RS20465, WP_012511571.1, SMAL_RS13315, WP_012509930.1, WP_012512546.1, SMAL_RS14675, SMAL_RS15710, WP_012510718.1, WP_041864679.1, WP_006383828.1, WP_004153048.1, SMAL_RS15360, WP_004147570.1, WP_004144811.1, WP_012511056.1